# Carbon metabolism - Alicyclobacillus acidocaldarius subsp. acidocaldarius Tc-4-1
KEGG pathway aad01200
Organism: Alicyclobacillus acidocaldarius subsp. acidocaldarius Tc-4-1 (Prokaryotes > Bacteria > Bacilli > Alicyclobacillus)
Genes are placed on KEGG's reference pathway by orthology. The organism may not use every step.
Class: Pathway map

Carbon metabolism is the most basic aspect of life. This map presents an overall view of central carbon metabolism, where the number of carbons is shown for each compound denoted by a circle, excluding a cofactor (CoA, CoM, THF, or THMPT) that is replaced by an asterisk. The map contains carbon utilization pathways of glycolysis (map00010), pentose phosphate pathway (map00030), and citrate cycle (map00020), and six known carbon fixation pathways (map00710 and map00720) as well as some pathways of methane metabolism (map00680). The six carbon fixation pathways are: (1) reductive pentose phosphate cycle (Calvin cycle) in plants and cyanobacteria that perform oxygenic photosynthesis, (2) reductive citrate cycle in photosynthetic green sulfur bacteria and some chemolithoautotrophs, (3) 3-hydroxypropionate bi-cycle in photosynthetic green nonsulfur bacteria, two variants of 4-hydroxybutyrate pathways in Crenarchaeota called (4) hydroxypropionate-hydroxybutyrate cycle and (5) dicarboxylate-hydroxybutyrate cycle, and (6) reductive acetyl-CoA pathway in methanogenic bacteria.

## Glycolysis (Embden-Meyerhof pathway), glucose => pyruvate (module M00001, complete in this genome)
(1) alpha-D-Glucose => alpha-D-Glucose 6-phosphate. ATP + alpha-D-Glucose <=> ADP + alpha-D-Glucose 6-phosphate (R01786, EC 2.7.1.2). Catalysed by glucokinase: glk (TC41_0106).
(2) alpha-D-Glucose 6-phosphate <=> D-Fructose 6-phosphate (R13199, EC 5.3.1.9). Catalysed by glucose-6-phosphate isomerase: pgi (TC41_0105).
(3) D-Fructose 6-phosphate => D-Fructose 1,6-bisphosphate. ATP + D-Fructose 6-phosphate <=> ADP + D-Fructose 1,6-bisphosphate (R00756, EC 2.7.1.11). Catalysed by 6-phosphofructokinase 1: pfk (TC41_2256).
(4) D-Fructose 1,6-bisphosphate <=> Glycerone phosphate + D-Glyceraldehyde 3-phosphate (R01068, EC 4.1.2.13). Catalysed by fructose-bisphosphate aldolase, class I: fbaB (TC41_2255).
(5) Glycerone phosphate <=> D-Glyceraldehyde 3-phosphate. D-Glyceraldehyde 3-phosphate <=> Glycerone phosphate (R01015, EC 5.3.1.1). Catalysed by triosephosphate isomerase (TIM): tpiA (TC41_0714).
(6) D-Glyceraldehyde 3-phosphate <=> 3-Phospho-D-glyceroyl phosphate. D-Glyceraldehyde 3-phosphate + Orthophosphate + NAD+ <=> 3-Phospho-D-glyceroyl phosphate + NADH + H+ (R01061, EC 1.2.1.12). Catalysed by glyceraldehyde 3-phosphate dehydrogenase (phosphorylating): gapA (TC41_2560).
(7) 3-Phospho-D-glyceroyl phosphate <=> 3-Phospho-D-glycerate. ATP + 3-Phospho-D-glycerate <=> ADP + 3-Phospho-D-glyceroyl phosphate (R01512, EC 2.7.2.3). Catalysed by phosphoglycerate kinase: pgk (TC41_0713).
(8) 3-Phospho-D-glycerate <=> 2-Phospho-D-glycerate. 2-Phospho-D-glycerate <=> 3-Phospho-D-glycerate (R01518, EC 5.4.2.11, 5.4.2.12). Catalysed by 2,3-bisphosphoglycerate-independent phosphoglycerate mutase: gpm (TC41_0715); 2,3-bisphosphoglycerate-dependent phosphoglycerate mutase: gpm (TC41_1698).
(9) 2-Phospho-D-glycerate <=> Phosphoenolpyruvate. 2-Phospho-D-glycerate <=> Phosphoenolpyruvate + H2O (R00658, EC 4.2.1.11). Catalysed by enolase 1/2/3: eno (TC41_0716).
(10) Phosphoenolpyruvate => Pyruvate. ATP + Pyruvate <=> ADP + Phosphoenolpyruvate (R00200, EC 2.7.1.40). Catalysed by pyruvate kinase: pyk (TC41_2636).

## Citrate cycle (TCA cycle, Krebs cycle) (module M00009, complete in this genome)
(1) Acetyl-CoA + Oxaloacetate <=> Citrate. Citrate + CoA <=> Acetyl-CoA + H2O + Oxaloacetate (R00351, EC 2.3.3.1, 2.3.3.5). Catalysed by citrate synthase: gltA (TC41_0773), gltA (TC41_2347).
(2) Citrate => Isocitrate. Citrate <=> cis-Aconitate + H2O (R01325, EC 4.2.1.3). Catalysed by aconitate hydratase: acnA (TC41_0926). Then: Isocitrate <=> cis-Aconitate + H2O (R01900, EC 4.2.1.3). Catalysed by aconitate hydratase: acnA. Alternatively: Citrate <=> Isocitrate (R01324, EC 4.2.1.3). Catalysed by aconitate hydratase: acnA.
(3) Isocitrate => 2-Oxoglutarate. Isocitrate + NADP+ <=> Oxalosuccinate + NADPH + H+ (R01899, EC 1.1.1.42). Catalysed by isocitrate dehydrogenase: icd (TC41_1447), icd (TC41_2632). Then: Oxalosuccinate <=> 2-Oxoglutarate + CO2 (R00268, EC 1.1.1.42). Catalysed by isocitrate dehydrogenase: icd. Alternatively: Isocitrate + NADP+ <=> 2-Oxoglutarate + CO2 + NADPH + H+ (R00267, EC 1.1.1.42). Catalysed by isocitrate dehydrogenase: icd. Alternatively: Isocitrate + NAD+ <=> 2-Oxoglutarate + CO2 + NADH + H+ (R00709, EC 1.1.1.41). Catalysed by isocitrate dehydrogenase (NAD+): icd (TC41_0581).
(4) 2-Oxoglutarate + Enzyme N6-(lipoyl)lysine => [Dihydrolipoyllysine-residue succinyltransferase] S-succinyldihydrolipoyllysine. 2-Oxoglutarate + Thiamin diphosphate <=> 3-Carboxy-1-hydroxypropyl-ThPP + CO2 (R00621, EC 1.2.4.2). Catalysed by 2-oxoglutarate dehydrogenase E1 component: sucA (TC41_2266). Then: 3-Carboxy-1-hydroxypropyl-ThPP + Enzyme N6-(lipoyl)lysine <=> [Dihydrolipoyllysine-residue succinyltransferase] S-succinyldihydrolipoyllysine + Thiamin diphosphate (R03316, EC 1.2.4.2). Catalysed by 2-oxoglutarate dehydrogenase E1 component: sucA. Alternatively: 2-Oxoglutarate + Enzyme N6-(lipoyl)lysine <=> [Dihydrolipoyllysine-residue succinyltransferase] S-succinyldihydrolipoyllysine + CO2 (R01700, EC 1.2.4.2). Catalysed by 2-oxoglutarate dehydrogenase E1 component: sucA.
(5) [Dihydrolipoyllysine-residue succinyltransferase] S-succinyldihydrolipoyllysine => Succinyl-CoA + Enzyme N6-(dihydrolipoyl)lysine. Succinyl-CoA + Enzyme N6-(dihydrolipoyl)lysine <=> CoA + [Dihydrolipoyllysine-residue succinyltransferase] S-succinyldihydrolipoyllysine (R02570, EC 2.3.1.61). Catalysed by 2-oxoglutarate dehydrogenase E2 component (dihydrolipoamide succinyltransferase): sucB (TC41_2265).
(6) Enzyme N6-(dihydrolipoyl)lysine => Enzyme N6-(lipoyl)lysine. Enzyme N6-(dihydrolipoyl)lysine + NAD+ <=> Enzyme N6-(lipoyl)lysine + NADH + H+ (R07618, EC 1.8.1.4). Catalysed by dihydrolipoyl dehydrogenase: lpd (TC41_0585).
(7) Succinyl-CoA <=> Succinate. ATP + Succinate + CoA <=> ADP + Orthophosphate + Succinyl-CoA (R00405, EC 6.2.1.5). Catalysed by succinyl-CoA synthetase alpha subunit: sucD (TC41_1307); succinyl-CoA synthetase beta subunit: sucC (TC41_1305).
(8) Succinate <=> Fumarate. Quinone + Succinate <=> Hydroquinone + Fumarate (R02164, EC 1.3.5.1). Catalysed by succinate dehydrogenase flavoprotein subunit: sdhA (TC41_1960); succinate dehydrogenase iron-sulfur subunit: sdhB (TC41_1959); succinate dehydrogenase cytochrome b subunit: sdhC (TC41_1961).
(9) Fumarate <=> (S)-Malate. (S)-Malate <=> Fumarate + H2O (R01082, EC 4.2.1.2). Catalysed by fumarate hydratase, class I: fumA (TC41_0705).
(10) (S)-Malate => Oxaloacetate. (S)-Malate + NAD+ <=> Oxaloacetate + NADH + H+ (R00342, EC 1.1.1.37). Catalysed by malate dehydrogenase: mdh (TC41_2631). Alternatively: (S)-Malate + Quinone <=> Oxaloacetate + Hydroquinone (R00361, EC 1.1.5.4). Catalysed by malate dehydrogenase (quinone): mqo (TC41_2264).

## Methylcitrate cycle (module M00982, complete in this genome)
(1) Oxaloacetate + Propanoyl-CoA <=> 2-Methylcitrate. 2-Methylcitrate + CoA <=> Propanoyl-CoA + Oxaloacetate + H2O (R00931, EC 2.3.3.5). Catalysed by 2-methylcitrate synthase: gltA.
(2) 2-Methylcitrate => 2-Methyl-trans-aconitate. Reaction R11263. No gene is listed for this step.
(3) 2-Methyl-trans-aconitate => (Z)-But-2-ene-1,2,3-tricarboxylate. Reaction R11264. No gene is listed for this step.
* Alternative to steps 2-3: 2-Methylcitrate => (Z)-But-2-ene-1,2,3-tricarboxylate. 2-Methylcitrate <=> (Z)-But-2-ene-1,2,3-tricarboxylate + H2O (R04424, EC 4.2.1.79). Catalysed by 2-methylcitrate dehydratase: prpD (TC41_0774).
(4) (Z)-But-2-ene-1,2,3-tricarboxylate <=> (2S,3R)-3-Hydroxybutane-1,2,3-tricarboxylate. (2S,3R)-3-Hydroxybutane-1,2,3-tricarboxylate <=> (Z)-But-2-ene-1,2,3-tricarboxylate + H2O (R04425, EC 4.2.1.99). Catalysed by aconitate hydratase A / 2-methylisocitrate dehydratase: acnA.
(5) (2S,3R)-3-Hydroxybutane-1,2,3-tricarboxylate <=> Succinate. (2S,3R)-3-Hydroxybutane-1,2,3-tricarboxylate <=> Pyruvate + Succinate (R00409, EC 4.1.3.30). Catalysed by isocitrate/methylisocitrate lyase: aceA (TC41_0033); methylisocitrate lyase: TC41_0775.
(6) Succinate <=> Fumarate. Reaction R02164 (sdhA, sdhB, sdhC), as in step 8 of module M00009.
(7) Fumarate <=> (S)-Malate. Reaction R01082 (fumA), as in step 9 of module M00009.
(8) (S)-Malate => Oxaloacetate. Reaction R00342 (mdh), as in step 10 of module M00009. Alternatively: Reaction R00361 (mqo), as in step 10 of module M00009.

## Glyoxylate cycle (module M00012, complete in this genome)
(1) Acetyl-CoA + Oxaloacetate <=> Citrate. Reaction R00351 (gltA), as in step 1 of module M00009.
(2) Citrate => cis-Aconitate. Reaction R01325 (acnA), as in step 2 of module M00009.
(3) cis-Aconitate => Isocitrate. Reaction R01900 (acnA), as in step 2 of module M00009.
(4) Isocitrate => Glyoxylate. Isocitrate <=> Succinate + Glyoxylate (R00479, EC 4.1.3.1). Catalysed by isocitrate/methylisocitrate lyase: aceA.
(5) Acetyl-CoA + Glyoxylate <=> (S)-Malate. (S)-Malate + CoA <=> Acetyl-CoA + H2O + Glyoxylate (R00472, EC 2.3.3.9). Catalysed by malate synthase: aceB (TC41_2829).
(6) (S)-Malate <=> Oxaloacetate. Reaction R00342 (mdh), as in step 10 of module M00009.

## Glycine cleavage system (module M00621, complete in this genome)
(1) Glycine + Lipoylprotein <=> [Protein]-S8-aminomethyldihydrolipoyllysine + CO2 (R03425, EC 1.4.4.2). Catalysed by glycine cleavage system P protein (glycine dehydrogenase) subunit 1: gcvPA (TC41_1700); glycine cleavage system P protein (glycine dehydrogenase) subunit 2: gcvPB (TC41_1699).
(2) [Protein]-S8-aminomethyldihydrolipoyllysine + Tetrahydrofolate <=> Dihydrolipoylprotein + 5,10-Methylenetetrahydrofolate + Ammonia (R04125, EC 2.1.2.10). Catalysed by glycine cleavage system T protein (aminomethyltransferase): gcvT (TC41_1701).
(3) Dihydrolipoylprotein => Lipoylprotein. Dihydrolipoylprotein + NAD+ <=> Lipoylprotein + NADH + H+ (R03815, EC 1.8.1.4). Catalysed by dihydrolipoyl dehydrogenase: lpd.
(4) From the substrate of step 2: Glycine + Tetrahydrofolate => Ammonia + 5,10-Methylenetetrahydrofolate. Glycine + Tetrahydrofolate + NAD+ <=> 5,10-Methylenetetrahydrofolate + Ammonia + CO2 + NADH + H+ (R01221, EC 1.4.1.27). Catalysed by glycine cleavage system P protein (glycine dehydrogenase) subunit 1: gcvPA; glycine cleavage system P protein (glycine dehydrogenase) subunit 2: gcvPB; dihydrolipoyl dehydrogenase: lpd; glycine cleavage system T protein (aminomethyltransferase): gcvT; glycine cleavage system H protein: gcvH (TC41_1594).

## Cysteine biosynthesis, serine => cysteine (module M00021, complete in this genome)
(1) L-Serine => O-Acetyl-L-serine. L-Serine + Acetyl-CoA <=> O-Acetyl-L-serine + CoA (R00586, EC 2.3.1.30). Catalysed by serine O-acetyltransferase: cysE (TC41_2665).
(2) O-Acetyl-L-serine + Hydrogen sulfide => L-Cysteine. O-Acetyl-L-serine + Hydrogen sulfide <=> L-Cysteine + Acetate (R00897, EC 2.5.1.47). Catalysed by cysteine synthase: cysK (TC41_2647).

## Reductive pentose phosphate cycle (Calvin cycle) (module M00165, partly present)
(1) CO2 + D-Ribulose 1,5-bisphosphate => 3-Phospho-D-glycerate. Reaction R00024. No gene is listed for this step.
(2) 3-Phospho-D-glycerate <=> 3-Phospho-D-glyceroyl phosphate. Reaction R01512 (pgk), as in step 7 of module M00001.
(3) 3-Phospho-D-glyceroyl phosphate <=> D-Glyceraldehyde 3-phosphate. Reaction R01061 (gapA), as in step 6 of module M00001.
(4) D-Glyceraldehyde 3-phosphate <=> Glycerone phosphate. Reaction R01015 (tpiA), as in step 5 of module M00001.
(5) D-Glyceraldehyde 3-phosphate + Glycerone phosphate <=> D-Fructose 1,6-bisphosphate. Reaction R01068 (fbaB), as in step 4 of module M00001.
(6) D-Fructose 1,6-bisphosphate => D-Fructose 6-phosphate. D-Fructose 1,6-bisphosphate + H2O <=> D-Fructose 6-phosphate + Orthophosphate (R00762, EC 3.1.3.11). Catalysed by fructose-1,6-bisphosphatase II: glpX (TC41_1504).
(7) D-Fructose 6-phosphate + D-Glyceraldehyde 3-phosphate <=> D-Erythrose 4-phosphate + D-Xylulose 5-phosphate (R01067, EC 2.2.1.1). Catalysed by transketolase: tktA (TC41_0953).
(8) D-Erythrose 4-phosphate + Glycerone phosphate => Sedoheptulose 1,7-bisphosphate. Sedoheptulose 1,7-bisphosphate <=> Glycerone phosphate + D-Erythrose 4-phosphate (R01829, EC 4.1.2.13). Catalysed by fructose-bisphosphate aldolase, class I: fbaB.
(9) From the product of step 7: D-Erythrose 4-phosphate + D-Fructose 6-phosphate <=> Sedoheptulose 7-phosphate + D-Glyceraldehyde 3-phosphate. Sedoheptulose 7-phosphate + D-Glyceraldehyde 3-phosphate <=> D-Erythrose 4-phosphate + D-Fructose 6-phosphate (R08575, EC 2.2.1.2). Catalysed by transaldolase: talA (TC41_3122).
(10) From the product of step 8: Sedoheptulose 1,7-bisphosphate => Sedoheptulose 7-phosphate. Reaction R01845. No gene is listed for this step.
(11) Sedoheptulose 7-phosphate + D-Glyceraldehyde 3-phosphate <=> D-Ribose 5-phosphate + D-Xylulose 5-phosphate (R01641, EC 2.2.1.1). Catalysed by transketolase: tktA.
(12) D-Ribose 5-phosphate <=> D-Ribulose 5-phosphate (R01056, EC 5.3.1.6). Catalysed by ribose 5-phosphate isomerase A: rpiA (TC41_1980).
(13) From the product of step 11: D-Xylulose 5-phosphate <=> D-Ribulose 5-phosphate. Reaction R01529. No gene is listed for this step.
(14) D-Ribulose 5-phosphate => D-Ribulose 1,5-bisphosphate. Reaction R01523. No gene is listed for this step.

## Pentose phosphate pathway (Pentose phosphate cycle) (module M00004, partly present)
(1) beta-D-Glucose 6-phosphate => D-Glucono-1,5-lactone 6-phosphate. beta-D-Glucose 6-phosphate + NADP+ <=> D-Glucono-1,5-lactone 6-phosphate + NADPH + H+ (R02736, EC 1.1.1.363, 1.1.1.49). Catalysed by glucose-6-phosphate 1-dehydrogenase: zwf (TC41_2843). Alternatively: beta-D-Glucose 6-phosphate + NAD+ <=> D-Glucono-1,5-lactone 6-phosphate + NADH + H+ (R10907, EC 1.1.1.363). Catalysed by glucose-6-phosphate 1-dehydrogenase: zwf.
(2) D-Glucono-1,5-lactone 6-phosphate => 6-Phospho-D-gluconate. Reaction R02035. No gene is listed for this step.
(3) 6-Phospho-D-gluconate => D-Ribulose 5-phosphate. 6-Phospho-D-gluconate + NADP+ <=> D-Ribulose 5-phosphate + CO2 + NADPH + H+ (R01528, EC 1.1.1.44). Catalysed by 6-phosphogluconate dehydrogenase: gnd (TC41_1097), gnd (TC41_3181). Alternatively: 6-Phospho-D-gluconate + NAD+ <=> D-Ribulose 5-phosphate + CO2 + NADH + H+ (R10221, EC 1.1.1.343). Catalysed by 6-phosphogluconate dehydrogenase: gnd.
(4) D-Ribulose 5-phosphate <=> D-Xylulose 5-phosphate. Reaction R01529. No gene is listed for this step.
(5) From the product of step 3: D-Ribulose 5-phosphate <=> D-Ribose 5-phosphate. Reaction R01056 (rpiA), as in step 12 of module M00165.
(6) D-Ribose 5-phosphate + D-Xylulose 5-phosphate <=> Sedoheptulose 7-phosphate + D-Glyceraldehyde 3-phosphate. Reaction R01641 (tktA), as in step 11 of module M00165.
(7) Sedoheptulose 7-phosphate + D-Glyceraldehyde 3-phosphate <=> D-Erythrose 4-phosphate + D-Fructose 6-phosphate. Reaction R08575 (talA), as in step 9 of module M00165.
(8) D-Erythrose 4-phosphate + D-Xylulose 5-phosphate <=> D-Fructose 6-phosphate + D-Glyceraldehyde 3-phosphate. Reaction R01067 (tktA), as in step 7 of module M00165.
(9) D-Fructose 6-phosphate <=> alpha-D-Glucose 6-phosphate. Reaction R13199 (pgi), as in step 2 of module M00001.
(10) alpha-D-Glucose 6-phosphate <=> beta-D-Glucose 6-phosphate (R02739, EC 5.3.1.9). Catalysed by glucose-6-phosphate isomerase: pgi.

## Semi-phosphorylative Entner-Doudoroff pathway, gluconate => glycerate-3P (module M00308, partly present)
(1) D-Gluconic acid => 2-Dehydro-3-deoxy-D-gluconate. Reaction R01538. No gene is listed for this step.
(2) 2-Dehydro-3-deoxy-D-gluconate => 2-Dehydro-3-deoxy-6-phospho-D-gluconate. ATP + 2-Dehydro-3-deoxy-D-gluconate <=> ADP + 2-Dehydro-3-deoxy-6-phospho-D-gluconate (R01541, EC 2.7.1.45). Catalysed by 2-dehydro-3-deoxygluconokinase: kdgK (TC41_2572).
(3) 2-Dehydro-3-deoxy-6-phospho-D-gluconate <=> D-Glyceraldehyde 3-phosphate + Pyruvate (R05605, EC 4.1.2.14). Catalysed by 2-dehydro-3-deoxyphosphogluconate aldolase / (4S)-4-hydroxy-2-oxoglutarate aldolase: eda (TC41_2571).
(4) D-Glyceraldehyde 3-phosphate <=> 3-Phospho-D-glyceroyl phosphate. Reaction R01061 (gapA), as in step 6 of module M00001.
(5) 3-Phospho-D-glyceroyl phosphate <=> 3-Phospho-D-glycerate. Reaction R01512 (pgk), as in step 7 of module M00001.

## Serine biosynthesis, glycerate-3P => serine (module M00020, partly present)
(1) 3-Phospho-D-glycerate => 3-Phosphonooxypyruvate. 3-Phospho-D-glycerate + NAD+ <=> 3-Phosphonooxypyruvate + NADH + H+ (R01513, EC 1.1.1.95). Catalysed by D-3-phosphoglycerate dehydrogenase / 2-oxoglutarate reductase: serA (TC41_1144).
(2) 3-Phosphonooxypyruvate => O-Phospho-L-serine. O-Phospho-L-serine + 2-Oxoglutarate <=> 3-Phosphonooxypyruvate + L-Glutamate (R04173, EC 2.6.1.52). Catalysed by phosphoserine aminotransferase: serC (TC41_1145).
(3) O-Phospho-L-serine => L-Serine. Reaction R00582. No gene is listed for this step.

## C4-dicarboxylic acid cycle, NADP - malic enzyme type (module M00172, partly present)
(1) Phosphoenolpyruvate => Oxaloacetate. Orthophosphate + Oxaloacetate <=> H2O + Phosphoenolpyruvate + CO2 (R00345, EC 4.1.1.31). Catalysed by phosphoenolpyruvate carboxylase: ppc (TC41_2257).
(2) Oxaloacetate <=> (S)-Malate. Reaction R00343. No gene is listed for this step.
(3) (S)-Malate <=> Pyruvate + CO2. Reaction R00216. No gene is listed for this step.
(4) Pyruvate => Phosphoenolpyruvate. ATP + Pyruvate + Orthophosphate <=> AMP + Phosphoenolpyruvate + Diphosphate (R00206, EC 2.7.9.1). Catalysed by pyruvate, orthophosphate dikinase: ppdK (TC41_1503).

## Further reactions
* Acetyl-CoA => Malonyl-CoA. ATP + Acetyl-CoA + HCO3- <=> ADP + Orthophosphate + Malonyl-CoA (R00742, EC 6.4.1.2). Catalysed by acetyl-CoA carboxylase, biotin carboxylase subunit: TC41_1685, accC (TC41_2175); acetyl-CoA carboxylase carboxyl transferase subunit alpha: accA (TC41_2637); acetyl-CoA carboxylase carboxyl transferase subunit beta: accD (TC41_2638); acetyl-CoA carboxylase biotin carboxyl carrier protein: accB (TC41_1687), such (TC41_2174).
* Succinate semialdehyde <=> 4-Hydroxybutanoic acid. 4-Hydroxybutanoic acid + NADP+ <=> Succinate semialdehyde + H+ + NADPH (R09281, EC 1.1.1.-). Catalysed by glyoxylate/succinic semialdehyde reductase: TC41_1975.
* Crotonoyl-CoA <=> (S)-3-Hydroxybutanoyl-CoA. (S)-3-Hydroxybutanoyl-CoA <=> Crotonoyl-CoA + H2O (R03026, EC 4.2.1.150). Catalysed by short-chain-enoyl-CoA hydratase: caiD (TC41_1834), fadJ (TC41_3127).
* (S)-3-Hydroxybutanoyl-CoA <=> Acetoacetyl-CoA. (S)-3-Hydroxybutanoyl-CoA + NAD+ <=> Acetoacetyl-CoA + NADH + H+ (R01975, EC 1.1.1.35). Catalysed by 3-hydroxyacyl-CoA dehydrogenase: TC41_1172; 3-hydroxyacyl-CoA dehydrogenase: fadN (TC41_1488).
* Acetoacetyl-CoA <=> Acetyl-CoA. 2 Acetyl-CoA <=> CoA + Acetoacetyl-CoA (R00238, EC 2.3.1.9). Catalysed by acetyl-CoA C-acetyltransferase: atoB (TC41_2178).
* Glycine => L-Serine. 5,10-Methylenetetrahydrofolate + Glycine + H2O <=> Tetrahydrofolate + L-Serine (R00945, EC 2.1.2.1). Catalysed by glycine hydroxymethyltransferase: glyA (TC41_3103).
* Hydroxypyruvate => D-Glycerate. D-Glycerate + NADP+ <=> Hydroxypyruvate + NADPH + H+ (R01392, EC 1.1.1.79). Catalysed by glyoxylate/succinic semialdehyde reductase: TC41_1975.
* (S)-Malate <=> Pyruvate. (S)-Malate + NAD+ <=> Pyruvate + CO2 + NADH + H+ (R00214, EC 1.1.1.38). Catalysed by malate dehydrogenase (oxaloacetate-decarboxylating): sfcA (TC41_0180), sfcA (TC41_2263).
* Acetate => Acetyl-CoA. ATP + Acetate + CoA <=> AMP + Diphosphate + Acetyl-CoA (R00235, EC 6.2.1.1). Catalysed by acetyl-CoA synthetase: acs (TC41_0576), TC41_1177, acs (TC41_1395), TC41_2177.
* 10-Formyltetrahydrofolate => 5,10-Methenyltetrahydrofolate. 5,10-Methenyltetrahydrofolate + H2O <=> 10-Formyltetrahydrofolate + H+ (R01655, EC 3.5.4.9). Catalysed by methylenetetrahydrofolate dehydrogenase (NADP+) / methenyltetrahydrofolate cyclohydrolase: folD (TC41_1677), folD (TC41_3190).
* 5,10-Methenyltetrahydrofolate => 5,10-Methylenetetrahydrofolate. 5,10-Methylenetetrahydrofolate + NADP+ <=> 5,10-Methenyltetrahydrofolate + NADPH (R01220, EC 1.5.1.5). Catalysed by methylenetetrahydrofolate dehydrogenase (NADP+) / methenyltetrahydrofolate cyclohydrolase: folD.
* 3-Oxopropanoate => Acetyl-CoA. 3-Oxopropanoate + CoA + NAD+ <=> Acetyl-CoA + CO2 + NADH + H+ (R00705, EC 1.2.1.18, 1.2.1.27). Catalysed by malonate-semialdehyde dehydrogenase (acetylating) / methylmalonate-semialdehyde dehydrogenase: TC41_0572, mmsA (TC41_1393).
* 3-Oxopropanoate => Acetyl-CoA. 3-Oxopropanoate + CoA + NADP+ <=> Acetyl-CoA + CO2 + NADPH + H+ (R00706, EC 1.2.1.18). Catalysed by malonate-semialdehyde dehydrogenase (acetylating) / methylmalonate-semialdehyde dehydrogenase: TC41_0572, mmsA.
* D-Ribose 5-phosphate <=> 5-Phospho-alpha-D-ribose 1-diphosphate. ATP + D-Ribose 5-phosphate <=> AMP + 5-Phospho-alpha-D-ribose 1-diphosphate (R01049, EC 2.7.6.1). Catalysed by ribose-phosphate pyrophosphokinase: prsA (TC41_0246).
* Pyruvate => Acetyl-CoA. Pyruvate + CoA + NAD+ <=> Acetyl-CoA + CO2 + NADH + H+ (R00209, EC 1.2.1.104). Catalysed by pyruvate dehydrogenase E1 component subunit alpha: pdhA (TC41_0588), pdhA (TC41_0912); pyruvate dehydrogenase E1 component subunit beta: pdhB (TC41_0587), pdhB (TC41_0913); dihydrolipoyl dehydrogenase: lpd; pyruvate dehydrogenase E2 component (dihydrolipoyllysine-residue acetyltransferase): aceF (TC41_0586).
* (S)-3-Hydroxybutanoyl-CoA <=> Acetoacetyl-CoA. (S)-3-Hydroxybutanoyl-CoA + NADP+ <=> Acetoacetyl-CoA + NADPH + H+ (R01976, EC 1.1.1.157). Catalysed by 3-hydroxybutyryl-CoA dehydrogenase: TC41_1172, paaH (TC41_1835).
* 2-Oxoglutarate => Succinyl-CoA. 2-Oxoglutarate + CoA + NAD+ <=> Succinyl-CoA + CO2 + NADH + H+ (R08549, EC 1.2.1.105). Catalysed by 2-oxoglutarate dehydrogenase E1 component: sucA; dihydrolipoyl dehydrogenase: lpd; 2-oxoglutarate dehydrogenase E2 component (dihydrolipoamide succinyltransferase): sucB.
* alpha-D-Glucose 6-phosphate <=> beta-D-Fructose 6-phosphate (R02740, EC 5.3.1.9). Catalysed by glucose-6-phosphate isomerase: pgi.
* L-Serine => Ammonia + Pyruvate. L-Serine <=> Pyruvate + Ammonia (R00220, EC 4.3.1.19). Catalysed by threonine dehydratase: ilvA (TC41_0776).
* Formate => CO2. Formate + NAD+ <=> H+ + CO2 + NADH (R00519, EC 1.17.1.9). Catalysed by formate dehydrogenase major subunit: hoxU (TC41_0844), TC41_2024.
* D-Gluconic acid => 6-Phospho-D-gluconate. ATP + D-Gluconic acid <=> ADP + 6-Phospho-D-gluconate (R01737, EC 2.7.1.12). Catalysed by gluconokinase: gntK (TC41_3154).
* Formamide => Formate + Ammonia. Formamide + H2O <=> Formate + Ammonia (R00524, EC 3.5.1.49). Catalysed by formamidase: TC41_2592.

## Modules complete in this genome
* Cysteine biosynthesis, serine => cysteine (M00021)
* Citrate cycle, first carbon oxidation, oxaloacetate => 2-oxoglutarate (M00010)
* Citrate cycle, second carbon oxidation, 2-oxoglutarate => oxaloacetate (M00011)
* Glyoxylate cycle (M00012)
* Glycolysis, core module involving three-carbon compounds (M00002)
* PRPP biosynthesis, ribose-5P => PRPP (M00005)
* Glycolysis (Embden-Meyerhof pathway), glucose => pyruvate (M00001)
* Citrate cycle (TCA cycle, Krebs cycle) (M00009)
* Glycine cleavage system (M00621)
* CAM (Crassulacean acid metabolism), dark (M00168)
* Pyruvate oxidation, pyruvate => acetyl-CoA (M00307)
* Methylcitrate cycle (M00982)
